A KEGG organism pathway
Organism: Azoarcus sp. CIB (Prokaryotes > Bacteria > Betaproteobacteria > Azoarcus)
Genes are placed on KEGG's reference pathway by orthology. The organism may not use every step.

Genes:
* AzCIB_2151: DNA mismatch repair protein MutS [K03555]
* AzCIB_3559: putative DNA mismatch repair protein [K03572]
* AzCIB_1922: UvrD/REP helicase [K03657; EC 5.6.2.4]
* AzCIB_3213: DNA-dependent helicase II [K03657; EC 5.6.2.4]
* AzCIB_3140: exodeoxyribonuclease VII, large subunit [K03601; EC 3.1.11.6]
* AzCIB_3313: exodeoxyribonuclease VII, small subunit [K03602; EC 3.1.11.6]
* AzCIB_2009: exodeoxyribonuclease VII, single-stranded DNA-specific exonuclease [K07462; EC 3.1.-.-]
* AzCIB_4007: single-strand DNA-binding protein [K03111]
* AzCIB_2557: single-stranded DNA-binding protein [K03111]
* AzCIB_4563: ssDNA-binding protein [K03111]
* AzCIB_3207: DNA polymerase III subunit alpha [K02337; EC 2.7.7.7]
* AzCIB_0002: DNA polymerase III (Beta chain) [K02338; EC 2.7.7.7]
* AzCIB_0753: DNA polymerase III gamma/tau subunit [K02343; EC 2.7.7.7]
* AzCIB_3217: DNA polymerase III, delta subunit [K02340; EC 2.7.7.7]
* AzCIB_2826: DNA polymerase III, delta prime subunit [K02341; EC 2.7.7.7]
* AzCIB_0227: DNA polymerase III, epsilon subunit [K02342; EC 2.7.7.7]
* AzCIB_1329: DNA polymerase III, epsilon subunit [K02342; EC 2.7.7.7]
* AzCIB_2153: DNA polymerase III, epsilon subunit [K02342; EC 2.7.7.7]
* AzCIB_2907: DNA polymerase III, epsilon subunit [K02342; EC 2.7.7.7]
* AzCIB_4152: DNA polymerase III, epsilon subunit [K02342; EC 2.7.7.7]
* AzCIB_1114: DNA polymerase III, chi subunit [K02339; EC 2.7.7.7]
* AzCIB_2756: NAD-dependent DNA ligase [K01972; EC 6.5.1.2]

This pathway is Mismatch repair - Azoarcus sp. CIB.
KEGG pathway azi03430
Class: Genetic Information Processing > Replication and repair
